# Metabolic pathways - Neisseria mucosa FDAARGOS_260 (part 1 of 6)
KEGG pathway nsi01100
Organism: Neisseria mucosa FDAARGOS_260 (Prokaryotes > Bacteria > Betaproteobacteria > Neisseria)
Genes are placed on KEGG's reference pathway by orthology. The organism may not use every step.
Class: Pathway map

Fatty acid biosynthesis, elongation (module M00083, complete in this genome)
1) Acetyl-[acyl-carrier protein] + Malonyl-[acyl-carrier protein] <=> Acetoacetyl-[acp]. Acetyl-[acyl-carrier protein] + Malonyl-[acyl-carrier protein] <=> Acetoacetyl-[acp] + CO2 + Acyl-carrier protein (R04355, EC 2.3.1.179). Catalysed by 3-oxoacyl-[acyl-carrier-protein] synthase II: fabF (A6J88_03925).
2) Acetoacetyl-[acp] <=> (3R)-3-Hydroxybutanoyl-[acyl-carrier protein]. (3R)-3-Hydroxybutanoyl-[acyl-carrier protein] + NADP+ <=> Acetoacetyl-[acp] + NADPH + H+ (R04533, EC 1.1.1.100). Catalysed by 3-oxoacyl-[acyl-carrier protein] reductase: fabG (A6J88_05625).
3) (3R)-3-Hydroxybutanoyl-[acyl-carrier protein] <=> But-2-enoyl-[acyl-carrier protein]. (3R)-3-Hydroxybutanoyl-[acyl-carrier protein] <=> But-2-enoyl-[acyl-carrier protein] + H2O (R04428, EC 4.2.1.59). Catalysed by 3-hydroxyacyl-[acyl-carrier-protein] dehydratase: fabZ (A6J88_02625).
4) But-2-enoyl-[acyl-carrier protein] <=> Butyryl-[acp]. Butyryl-[acp] + NAD+ <=> But-2-enoyl-[acyl-carrier protein] + NADH + H+ (R04429, EC 1.3.1.9). Catalysed by enoyl-[acyl-carrier protein] reductase I: A6J88_02145. Alternatively: Butyryl-[acp] + NADP+ <=> But-2-enoyl-[acyl-carrier protein] + NADPH + H+ (R04430, EC 1.3.1.10). Catalysed by enoyl-[acyl-carrier protein] reductase I: A6J88_02145.
5) Butyryl-[acp] + Malonyl-[acyl-carrier protein] <=> 3-Oxohexanoyl-[acp]. Butyryl-[acp] + Malonyl-[acyl-carrier protein] <=> 3-Oxohexanoyl-[acp] + CO2 + Acyl-carrier protein (R04952, EC 2.3.1.179). Catalysed by 3-oxoacyl-[acyl-carrier-protein] synthase II: fabF.
6) 3-Oxohexanoyl-[acp] <=> (3R)-3-Hydroxyhexanoyl-[acyl-carrier protein]. (3R)-3-Hydroxyhexanoyl-[acyl-carrier protein] + NADP+ <=> 3-Oxohexanoyl-[acp] + NADPH + H+ (R04953, EC 1.1.1.100). Catalysed by 3-oxoacyl-[acyl-carrier protein] reductase: fabG.
7) (3R)-3-Hydroxyhexanoyl-[acyl-carrier protein] <=> trans-Hex-2-enoyl-[acp]. (3R)-3-Hydroxyhexanoyl-[acyl-carrier protein] <=> trans-Hex-2-enoyl-[acp] + H2O (R04954, EC 4.2.1.59). Catalysed by 3-hydroxyacyl-[acyl-carrier-protein] dehydratase: fabZ.
8) trans-Hex-2-enoyl-[acp] <=> Hexanoyl-[acp]. Hexanoyl-[acp] + NAD+ <=> trans-Hex-2-enoyl-[acp] + NADH + H+ (R04955, EC 1.3.1.9). Catalysed by enoyl-[acyl-carrier protein] reductase I: A6J88_02145. Alternatively: Hexanoyl-[acp] + NADP+ <=> trans-Hex-2-enoyl-[acp] + NADPH + H+ (R04956, EC 1.3.1.10). Catalysed by enoyl-[acyl-carrier protein] reductase I: A6J88_02145.
9) Hexanoyl-[acp] + Malonyl-[acyl-carrier protein] <=> 3-Oxooctanoyl-[acp]. Hexanoyl-[acp] + Malonyl-[acyl-carrier protein] <=> 3-Oxooctanoyl-[acp] + CO2 + Acyl-carrier protein (R04957, EC 2.3.1.179). Catalysed by 3-oxoacyl-[acyl-carrier-protein] synthase II: fabF.
10) 3-Oxooctanoyl-[acp] <=> (3R)-3-Hydroxyoctanoyl-[acyl-carrier protein]. (3R)-3-Hydroxyoctanoyl-[acyl-carrier protein] + NADP+ <=> 3-Oxooctanoyl-[acp] + NADPH + H+ (R04536, EC 1.1.1.100). Catalysed by 3-oxoacyl-[acyl-carrier protein] reductase: fabG.
11) (3R)-3-Hydroxyoctanoyl-[acyl-carrier protein] <=> trans-Oct-2-enoyl-[acp]. (3R)-3-Hydroxyoctanoyl-[acyl-carrier protein] <=> trans-Oct-2-enoyl-[acp] + H2O (R04537, EC 4.2.1.59). Catalysed by 3-hydroxyacyl-[acyl-carrier-protein] dehydratase: fabZ.
12) trans-Oct-2-enoyl-[acp] <=> Octanoyl-[acp]. Octanoyl-[acp] + NAD+ <=> trans-Oct-2-enoyl-[acp] + NADH + H+ (R04958, EC 1.3.1.9). Catalysed by enoyl-[acyl-carrier protein] reductase I: A6J88_02145. Alternatively: Octanoyl-[acp] + NADP+ <=> trans-Oct-2-enoyl-[acp] + NADPH + H+ (R04959, EC 1.3.1.10). Catalysed by enoyl-[acyl-carrier protein] reductase I: A6J88_02145.
13) Octanoyl-[acp] + Malonyl-[acyl-carrier protein] <=> 3-Oxodecanoyl-[acp]. Octanoyl-[acp] + Malonyl-[acyl-carrier protein] <=> 3-Oxodecanoyl-[acp] + CO2 + Acyl-carrier protein (R04960, EC 2.3.1.179). Catalysed by 3-oxoacyl-[acyl-carrier-protein] synthase II: fabF.
14) 3-Oxodecanoyl-[acp] <=> (3R)-3-Hydroxydecanoyl-[acyl-carrier protein]. (3R)-3-Hydroxydecanoyl-[acyl-carrier protein] + NADP+ <=> 3-Oxodecanoyl-[acp] + NADPH (R04534, EC 1.1.1.100). Catalysed by 3-oxoacyl-[acyl-carrier protein] reductase: fabG.
15) (3R)-3-Hydroxydecanoyl-[acyl-carrier protein] <=> trans-Dec-2-enoyl-[acp]. (3R)-3-Hydroxydecanoyl-[acyl-carrier protein] <=> trans-Dec-2-enoyl-[acp] + H2O (R04535, EC 4.2.1.59). Catalysed by 3-hydroxyacyl-[acyl-carrier-protein] dehydratase: fabZ.
16) trans-Dec-2-enoyl-[acp] <=> Decanoyl-[acp]. Decanoyl-[acp] + NAD+ <=> trans-Dec-2-enoyl-[acp] + NADH + H+ (R04961, EC 1.3.1.9). Catalysed by enoyl-[acyl-carrier protein] reductase I: A6J88_02145. Alternatively: Decanoyl-[acp] + NADP+ <=> trans-Dec-2-enoyl-[acp] + NADPH + H+ (R04962, EC 1.3.1.10). Catalysed by enoyl-[acyl-carrier protein] reductase I: A6J88_02145.
17) Decanoyl-[acp] + Malonyl-[acyl-carrier protein] <=> 3-Oxododecanoyl-[acp]. Decanoyl-[acp] + Malonyl-[acyl-carrier protein] <=> 3-Oxododecanoyl-[acp] + CO2 + Acyl-carrier protein (R04963, EC 2.3.1.179). Catalysed by 3-oxoacyl-[acyl-carrier-protein] synthase II: fabF.
18) 3-Oxododecanoyl-[acp] <=> (3R)-3-Hydroxydodecanoyl-[acyl-carrier protein]. (3R)-3-Hydroxydodecanoyl-[acyl-carrier protein] + NADP+ <=> 3-Oxododecanoyl-[acp] + NADPH + H+ (R04964, EC 1.1.1.100). Catalysed by 3-oxoacyl-[acyl-carrier protein] reductase: fabG.
19) (3R)-3-Hydroxydodecanoyl-[acyl-carrier protein] <=> trans-Dodec-2-enoyl-[acp]. (3R)-3-Hydroxydodecanoyl-[acyl-carrier protein] <=> trans-Dodec-2-enoyl-[acp] + H2O (R04965, EC 4.2.1.59). Catalysed by 3-hydroxyacyl-[acyl-carrier-protein] dehydratase: fabZ.
20) trans-Dodec-2-enoyl-[acp] <=> Dodecanoyl-[acyl-carrier protein]. Dodecanoyl-[acyl-carrier protein] + NAD+ <=> trans-Dodec-2-enoyl-[acp] + NADH + H+ (R04724, EC 1.3.1.9). Catalysed by enoyl-[acyl-carrier protein] reductase I: A6J88_02145. Alternatively: Dodecanoyl-[acyl-carrier protein] + NADP+ <=> trans-Dodec-2-enoyl-[acp] + NADPH + H+ (R04725, EC 1.3.1.10). Catalysed by enoyl-[acyl-carrier protein] reductase I: A6J88_02145.
21) Dodecanoyl-[acyl-carrier protein] + Malonyl-[acyl-carrier protein] <=> 3-Oxotetradecanoyl-[acp]. Dodecanoyl-[acyl-carrier protein] + Malonyl-[acyl-carrier protein] <=> 3-Oxotetradecanoyl-[acp] + CO2 + Acyl-carrier protein (R04726, EC 2.3.1.179). Catalysed by 3-oxoacyl-[acyl-carrier-protein] synthase II: fabF.
22) 3-Oxotetradecanoyl-[acp] <=> (3R)-3-Hydroxytetradecanoyl-[acyl-carrier protein]. (3R)-3-Hydroxytetradecanoyl-[acyl-carrier protein] + NADP+ <=> 3-Oxotetradecanoyl-[acp] + NADPH + H+ (R04566, EC 1.1.1.100). Catalysed by 3-oxoacyl-[acyl-carrier protein] reductase: fabG.
23) (3R)-3-Hydroxytetradecanoyl-[acyl-carrier protein] <=> trans-Tetradec-2-enoyl-[acp]. (3R)-3-Hydroxytetradecanoyl-[acyl-carrier protein] <=> trans-Tetradec-2-enoyl-[acp] + H2O (R04568, EC 4.2.1.59). Catalysed by 3-hydroxyacyl-[acyl-carrier-protein] dehydratase: fabZ.
24) trans-Tetradec-2-enoyl-[acp] <=> Tetradecanoyl-[acp]. Tetradecanoyl-[acp] + NAD+ <=> trans-Tetradec-2-enoyl-[acp] + NADH + H+ (R04966, EC 1.3.1.9). Catalysed by enoyl-[acyl-carrier protein] reductase I: A6J88_02145. Alternatively: Tetradecanoyl-[acp] + NADP+ <=> trans-Tetradec-2-enoyl-[acp] + NADPH + H+ (R04967, EC 1.3.1.10). Catalysed by enoyl-[acyl-carrier protein] reductase I: A6J88_02145.
25) Tetradecanoyl-[acp] + Malonyl-[acyl-carrier protein] <=> 3-Oxohexadecanoyl-[acp]. Tetradecanoyl-[acp] + Malonyl-[acyl-carrier protein] <=> 3-Oxohexadecanoyl-[acp] + CO2 + Acyl-carrier protein (R04968, EC 2.3.1.179). Catalysed by 3-oxoacyl-[acyl-carrier-protein] synthase II: fabF.
26) 3-Oxohexadecanoyl-[acp] <=> (3R)-3-Hydroxypalmitoyl-[acyl-carrier protein]. (3R)-3-Hydroxypalmitoyl-[acyl-carrier protein] + NADP+ <=> 3-Oxohexadecanoyl-[acp] + NADPH + H+ (R04543, EC 1.1.1.100). Catalysed by 3-oxoacyl-[acyl-carrier protein] reductase: fabG.
27) (3R)-3-Hydroxypalmitoyl-[acyl-carrier protein] <=> trans-Hexadec-2-enoyl-[acp]. (3R)-3-Hydroxypalmitoyl-[acyl-carrier protein] <=> trans-Hexadec-2-enoyl-[acp] + H2O (R04544, EC 4.2.1.59). Catalysed by 3-hydroxyacyl-[acyl-carrier-protein] dehydratase: fabZ.
28) trans-Hexadec-2-enoyl-[acp] <=> Hexadecanoyl-[acp]. Hexadecanoyl-[acp] + NAD+ <=> trans-Hexadec-2-enoyl-[acp] + NADH + H+ (R04969, EC 1.3.1.9). Catalysed by enoyl-[acyl-carrier protein] reductase I: A6J88_02145. Alternatively: Hexadecanoyl-[acp] + NADP+ <=> trans-Hexadec-2-enoyl-[acp] + NADPH + H+ (R04970, EC 1.3.1.10). Catalysed by enoyl-[acyl-carrier protein] reductase I: A6J88_02145.

Citrate cycle (TCA cycle, Krebs cycle) (module M00009, complete in this genome)
1) Acetyl-CoA + Oxaloacetate <=> Citrate. Citrate + CoA <=> Acetyl-CoA + H2O + Oxaloacetate (R00351, EC 2.3.3.1, 2.3.3.5). Catalysed by citrate synthase: gltA (A6J88_12585); 2-methylcitrate synthase: A6J88_05095.
2) Citrate <=> Isocitrate. Citrate <=> cis-Aconitate + H2O (R01325, EC 4.2.1.3). Catalysed by aconitate hydratase 2 / 2-methylisocitrate dehydratase: acnB (A6J88_06895). Then: Isocitrate <=> cis-Aconitate + H2O (R01900, EC 4.2.1.3). Catalysed by aconitate hydratase 2 / 2-methylisocitrate dehydratase: acnB. Alternatively: Citrate <=> Isocitrate (R01324, EC 4.2.1.3). Catalysed by aconitate hydratase 2 / 2-methylisocitrate dehydratase: acnB.
3) Isocitrate <=> 2-Oxoglutarate. Isocitrate + NADP+ <=> Oxalosuccinate + NADPH + H+ (R01899, EC 1.1.1.42). Catalysed by isocitrate dehydrogenase: A6J88_06675. Then: Oxalosuccinate <=> 2-Oxoglutarate + CO2 (R00268, EC 1.1.1.42). Catalysed by isocitrate dehydrogenase: A6J88_06675. Alternatively: Isocitrate + NADP+ <=> 2-Oxoglutarate + CO2 + NADPH + H+ (R00267, EC 1.1.1.42). Catalysed by isocitrate dehydrogenase: A6J88_06675.
4) 2-Oxoglutarate + Enzyme N6-(lipoyl)lysine => [Dihydrolipoyllysine-residue succinyltransferase] S-succinyldihydrolipoyllysine. 2-Oxoglutarate + Thiamin diphosphate <=> 3-Carboxy-1-hydroxypropyl-ThPP + CO2 (R00621, EC 1.2.4.2). Catalysed by 2-oxoglutarate dehydrogenase E1 component: sucA (A6J88_12580). Then: 3-Carboxy-1-hydroxypropyl-ThPP + Enzyme N6-(lipoyl)lysine <=> [Dihydrolipoyllysine-residue succinyltransferase] S-succinyldihydrolipoyllysine + Thiamin diphosphate (R03316, EC 1.2.4.2). Catalysed by 2-oxoglutarate dehydrogenase E1 component: sucA. Alternatively: 2-Oxoglutarate + Enzyme N6-(lipoyl)lysine <=> [Dihydrolipoyllysine-residue succinyltransferase] S-succinyldihydrolipoyllysine + CO2 (R01700, EC 1.2.4.2). Catalysed by 2-oxoglutarate dehydrogenase E1 component: sucA.
5) [Dihydrolipoyllysine-residue succinyltransferase] S-succinyldihydrolipoyllysine => Succinyl-CoA + Enzyme N6-(dihydrolipoyl)lysine. Succinyl-CoA + Enzyme N6-(dihydrolipoyl)lysine <=> CoA + [Dihydrolipoyllysine-residue succinyltransferase] S-succinyldihydrolipoyllysine (R02570, EC 2.3.1.61). Catalysed by 2-oxoglutarate dehydrogenase E2 component (dihydrolipoamide succinyltransferase): A6J88_12575.
6) Enzyme N6-(dihydrolipoyl)lysine <=> Enzyme N6-(lipoyl)lysine. Enzyme N6-(dihydrolipoyl)lysine + NAD+ <=> Enzyme N6-(lipoyl)lysine + NADH + H+ (R07618, EC 1.8.1.4). Catalysed by dihydrolipoyl dehydrogenase: lpdA (A6J88_09450), lpdA (A6J88_12565), A6J88_13640.
7) Succinyl-CoA <=> Succinate. ATP + Succinate + CoA <=> ADP + Orthophosphate + Succinyl-CoA (R00405, EC 6.2.1.5). Catalysed by succinyl-CoA synthetase alpha subunit: A6J88_12550; succinyl-CoA synthetase beta subunit: A6J88_12555.
8) Succinate <=> Fumarate. Quinone + Succinate <=> Hydroquinone + Fumarate (R02164, EC 1.3.5.1). Catalysed by succinate dehydrogenase flavoprotein subunit: sdhA (A6J88_12600); succinate dehydrogenase iron-sulfur subunit: sdhB (A6J88_12595); succinate dehydrogenase cytochrome b subunit: sdhC (A6J88_12610); succinate dehydrogenase membrane anchor subunit: sdhD (A6J88_12605).
9) Fumarate <=> (S)-Malate. (S)-Malate <=> Fumarate + H2O (R01082, EC 4.2.1.2). Catalysed by fumarate hydratase, class I: A6J88_13680; fumarate hydratase, class II: fumC (A6J88_07595).
10) (S)-Malate <=> Oxaloacetate. (S)-Malate + NAD+ <=> Oxaloacetate + NADH + H+ (R00342, EC 1.1.1.37). Catalysed by malate dehydrogenase: A6J88_11465. Alternatively: (S)-Malate + Quinone <=> Oxaloacetate + Hydroquinone (R00361, EC 1.1.5.4). Catalysed by malate dehydrogenase (quinone): A6J88_04340.

Tetrahydrofolate biosynthesis, GTP => THF (module M00126, complete in this genome)
1) GTP <=> Formamidopyrimidine nucleoside triphosphate. GTP + H2O <=> Formamidopyrimidine nucleoside triphosphate (R00428, EC 3.5.4.16). Catalysed by GTP cyclohydrolase IB: A6J88_10440.
2) Formamidopyrimidine nucleoside triphosphate <=> 2,5-Diaminopyrimidine nucleoside triphosphate. Formamidopyrimidine nucleoside triphosphate + H2O <=> 2,5-Diaminopyrimidine nucleoside triphosphate + Formate (R05046, EC 3.5.4.16). Catalysed by GTP cyclohydrolase IB: A6J88_10440.
3) 2,5-Diaminopyrimidine nucleoside triphosphate <=> 2,5-Diamino-6-(5'-triphosphoryl-3',4'-trihydroxy-2'-oxopentyl)-amino-4-oxopyrimidine (R05048, EC 3.5.4.16). Catalysed by GTP cyclohydrolase IB: A6J88_10440.
4) 2,5-Diamino-6-(5'-triphosphoryl-3',4'-trihydroxy-2'-oxopentyl)-amino-4-oxopyrimidine <=> 7,8-Dihydroneopterin 3'-triphosphate. 7,8-Dihydroneopterin 3'-triphosphate + H2O <=> 2,5-Diamino-6-(5'-triphosphoryl-3',4'-trihydroxy-2'-oxopentyl)-amino-4-oxopyrimidine (R04639, EC 3.5.4.16). Catalysed by GTP cyclohydrolase IB: A6J88_10440.
5) 7,8-Dihydroneopterin 3'-triphosphate <=> Dihydroneopterin phosphate. 7,8-Dihydroneopterin 3'-triphosphate + H2O <=> Dihydroneopterin phosphate + Diphosphate (R04638, EC 3.6.1.67). Catalysed by dihydroneopterin triphosphate diphosphatase: A6J88_13050.
6) Dihydroneopterin phosphate <=> 7,8-Dihydroneopterin. Reaction R04621. No gene is listed for this step.
7) 7,8-Dihydroneopterin <=> 6-(Hydroxymethyl)-7,8-dihydropterin. 7,8-Dihydroneopterin <=> Glycolaldehyde + 6-(Hydroxymethyl)-7,8-dihydropterin (R03504, EC 4.1.2.25). Catalysed by 7,8-dihydroneopterin aldolase/epimerase/oxygenase: folB (A6J88_06805).
8) 6-(Hydroxymethyl)-7,8-dihydropterin <=> 6-Hydroxymethyl-7,8-dihydropterin diphosphate. ATP + 6-(Hydroxymethyl)-7,8-dihydropterin <=> AMP + 6-Hydroxymethyl-7,8-dihydropterin diphosphate (R03503, EC 2.7.6.3). Catalysed by 2-amino-4-hydroxy-6-hydroxymethyldihydropteridine diphosphokinase: folK (A6J88_12015).
9) From the product of step 7: 6-(Hydroxymethyl)-7,8-dihydropterin <=> Dihydropteroate. 6-(Hydroxymethyl)-7,8-dihydropterin + 4-Aminobenzoate <=> Dihydropteroate + H2O (R03066, EC 2.5.1.15). Catalysed by dihydropteroate synthase: folP (A6J88_06315); dihydropteroate synthase type 2: A6J88_09485.
10) From the product of step 8: 6-Hydroxymethyl-7,8-dihydropterin diphosphate <=> Dihydropteroate. 6-Hydroxymethyl-7,8-dihydropterin diphosphate + 4-Aminobenzoate <=> Diphosphate + Dihydropteroate (R03067, EC 2.5.1.15). Catalysed by dihydropteroate synthase: folP; dihydropteroate synthase type 2: A6J88_09485.
11) Dihydropteroate <=> Dihydrofolate. ATP + Dihydropteroate + L-Glutamate <=> ADP + Orthophosphate + Dihydrofolate (R02237, EC 6.3.2.12, 6.3.2.17). Catalysed by dihydrofolate synthase / folylpolyglutamate synthase: A6J88_13445.
12) Dihydrofolate <=> Tetrahydrofolate. Tetrahydrofolate + NAD+ <=> Dihydrofolate + NADH + H+ (R00936, EC 1.5.1.3). Catalysed by dihydrofolate reductase: A6J88_03480. Alternatively: Tetrahydrofolate + NADP+ <=> Dihydrofolate + NADPH + H+ (R00939, EC 1.5.1.3). Catalysed by dihydrofolate reductase: A6J88_03480.

Pentose phosphate pathway (Pentose phosphate cycle) (module M00004, complete in this genome)
1) beta-D-Glucose 6-phosphate <=> D-Glucono-1,5-lactone 6-phosphate. beta-D-Glucose 6-phosphate + NADP+ <=> D-Glucono-1,5-lactone 6-phosphate + NADPH + H+ (R02736, EC 1.1.1.363, 1.1.1.49). Catalysed by glucose-6-phosphate 1-dehydrogenase: zwf (A6J88_00060). Alternatively: beta-D-Glucose 6-phosphate + NAD+ <=> D-Glucono-1,5-lactone 6-phosphate + NADH + H+ (R10907, EC 1.1.1.363). Catalysed by glucose-6-phosphate 1-dehydrogenase: zwf.
2) D-Glucono-1,5-lactone 6-phosphate <=> 6-Phospho-D-gluconate. D-Glucono-1,5-lactone 6-phosphate + H2O <=> 6-Phospho-D-gluconate (R02035, EC 3.1.1.31). Catalysed by 6-phosphogluconolactonase: pgl (A6J88_00065).
3) 6-Phospho-D-gluconate <=> D-Ribulose 5-phosphate. 6-Phospho-D-gluconate + NADP+ <=> D-Ribulose 5-phosphate + CO2 + NADPH + H+ (R01528, EC 1.1.1.44). Catalysed by 6-phosphogluconate dehydrogenase: A6J88_03190. Alternatively: 6-Phospho-D-gluconate + NAD+ <=> D-Ribulose 5-phosphate + CO2 + NADH + H+ (R10221, EC 1.1.1.343). Catalysed by 6-phosphogluconate dehydrogenase: A6J88_03190.
4) D-Ribulose 5-phosphate <=> D-Xylulose 5-phosphate (R01529, EC 5.1.3.1). Catalysed by ribulose-phosphate 3-epimerase: A6J88_09615.
5) From the product of step 3: D-Ribulose 5-phosphate <=> D-Ribose 5-phosphate. D-Ribose 5-phosphate <=> D-Ribulose 5-phosphate (R01056, EC 5.3.1.6). Catalysed by ribose 5-phosphate isomerase A: A6J88_08405; ribose 5-phosphate isomerase B: A6J88_02385.
6) D-Ribose 5-phosphate + D-Xylulose 5-phosphate <=> Sedoheptulose 7-phosphate + D-Glyceraldehyde 3-phosphate. Sedoheptulose 7-phosphate + D-Glyceraldehyde 3-phosphate <=> D-Ribose 5-phosphate + D-Xylulose 5-phosphate (R01641, EC 2.2.1.1). Catalysed by transketolase: tkt (A6J88_12250).
7) Sedoheptulose 7-phosphate + D-Glyceraldehyde 3-phosphate <=> D-Erythrose 4-phosphate + D-Fructose 6-phosphate (R08575, EC 2.2.1.2). Catalysed by transaldolase: tal (A6J88_12755).
8) D-Erythrose 4-phosphate + D-Xylulose 5-phosphate <=> D-Fructose 6-phosphate + D-Glyceraldehyde 3-phosphate. D-Fructose 6-phosphate + D-Glyceraldehyde 3-phosphate <=> D-Erythrose 4-phosphate + D-Xylulose 5-phosphate (R01067, EC 2.2.1.1). Catalysed by transketolase: tkt.
9) D-Fructose 6-phosphate <=> alpha-D-Glucose 6-phosphate. alpha-D-Glucose 6-phosphate <=> D-Fructose 6-phosphate (R13199, EC 5.3.1.9). Catalysed by glucose-6-phosphate isomerase: A6J88_00080, A6J88_01465.
10) alpha-D-Glucose 6-phosphate <=> beta-D-Glucose 6-phosphate (R02739, EC 5.3.1.9). Catalysed by glucose-6-phosphate isomerase: A6J88_00080, A6J88_01465.

Valine/isoleucine biosynthesis, pyruvate => valine / 2-oxobutanoate => isoleucine (module M00019, complete in this genome)
1) Pyruvate <=> (S)-2-Acetolactate. (S)-2-Acetolactate + CO2 <=> 2 Pyruvate (R00226, EC 2.2.1.6). Catalysed by acetolactate synthase I/II/III large subunit: ilvB (A6J88_01095); acetolactate synthase I/III small subunit: A6J88_01100.
2) (S)-2-Acetolactate <=> 3-Hydroxy-3-methyl-2-oxobutanoic acid (R05071, EC 1.1.1.86). Catalysed by ketol-acid reductoisomerase: A6J88_01110.
3) 3-Hydroxy-3-methyl-2-oxobutanoic acid => (R)-2,3-Dihydroxy-3-methylbutanoate. (R)-2,3-Dihydroxy-3-methylbutanoate + NADP+ <=> 3-Hydroxy-3-methyl-2-oxobutanoic acid + NADPH + H+ (R04440, EC 1.1.1.86). Catalysed by ketol-acid reductoisomerase: A6J88_01110.
  Alternative to steps 2-3: (S)-2-Acetolactate => (R)-2,3-Dihydroxy-3-methylbutanoate. (R)-2,3-Dihydroxy-3-methylbutanoate + NADP+ <=> (S)-2-Acetolactate + NADPH + H+ (R04439, EC 1.1.1.86). Catalysed by ketol-acid reductoisomerase: A6J88_01110.
4) (R)-2,3-Dihydroxy-3-methylbutanoate <=> 3-Methyl-2-oxobutanoic acid. (R)-2,3-Dihydroxy-3-methylbutanoate <=> 3-Methyl-2-oxobutanoic acid + H2O (R04441, EC 4.2.1.9). Catalysed by dihydroxy-acid dehydratase: A6J88_08395.
5) 3-Methyl-2-oxobutanoic acid <=> L-Valine. L-Valine + 2-Oxoglutarate <=> 3-Methyl-2-oxobutanoic acid + L-Glutamate (R01214, EC 2.6.1.42). Catalysed by branched-chain amino acid aminotransferase: A6J88_05930.
6) New starting compound: 2-Oxobutanoate <=> (S)-2-Aceto-2-hydroxybutanoate. Pyruvate + 2-Oxobutanoate <=> (S)-2-Aceto-2-hydroxybutanoate + CO2 (R08648, EC 2.2.1.6). Catalysed by acetolactate synthase I/II/III large subunit: ilvB; acetolactate synthase I/III small subunit: A6J88_01100.
7) (S)-2-Aceto-2-hydroxybutanoate <=> (R)-3-Hydroxy-3-methyl-2-oxopentanoate (R05069, EC 1.1.1.86). Catalysed by ketol-acid reductoisomerase: A6J88_01110.
8) (R)-3-Hydroxy-3-methyl-2-oxopentanoate => (R)-2,3-Dihydroxy-3-methylpentanoate. (R)-2,3-Dihydroxy-3-methylpentanoate + NADP+ <=> (R)-3-Hydroxy-3-methyl-2-oxopentanoate + NADPH + H+ (R05068, EC 1.1.1.86). Catalysed by ketol-acid reductoisomerase: A6J88_01110.
9) (R)-2,3-Dihydroxy-3-methylpentanoate <=> (S)-3-Methyl-2-oxopentanoic acid. (R)-2,3-Dihydroxy-3-methylpentanoate <=> (S)-3-Methyl-2-oxopentanoic acid + H2O (R05070, EC 4.2.1.9). Catalysed by dihydroxy-acid dehydratase: A6J88_08395.
10) (S)-3-Methyl-2-oxopentanoic acid <=> L-Isoleucine. L-Isoleucine + 2-Oxoglutarate <=> (S)-3-Methyl-2-oxopentanoic acid + L-Glutamate (R02199, EC 2.6.1.42). Catalysed by branched-chain amino acid aminotransferase: A6J88_05930.

De novo purine biosynthesis, PRPP + glutamine => IMP (module M00048, complete in this genome)
1) 5-Phospho-alpha-D-ribose 1-diphosphate + L-Glutamine <=> 5-Phosphoribosylamine. 5-Phosphoribosylamine + Diphosphate + L-Glutamate <=> L-Glutamine + 5-Phospho-alpha-D-ribose 1-diphosphate + H2O (R01072, EC 2.4.2.14). Catalysed by amidophosphoribosyltransferase: A6J88_06640.
2) 5-Phosphoribosylamine <=> 5'-Phosphoribosylglycinamide. ATP + 5-Phosphoribosylamine + Glycine <=> ADP + Orthophosphate + 5'-Phosphoribosylglycinamide (R04144, EC 6.3.4.13). Catalysed by phosphoribosylamine---glycine ligase: A6J88_03105.
3) 5'-Phosphoribosylglycinamide <=> 5'-Phosphoribosyl-N-formylglycinamide. 10-Formyltetrahydrofolate + 5'-Phosphoribosylglycinamide <=> Tetrahydrofolate + 5'-Phosphoribosyl-N-formylglycinamide (R04325, EC 2.1.2.2). Catalysed by phosphoribosylglycinamide formyltransferase 1: A6J88_11675.
4) 5'-Phosphoribosyl-N-formylglycinamide <=> 2-(Formamido)-N1-(5'-phosphoribosyl)acetamidine. ATP + 5'-Phosphoribosyl-N-formylglycinamide + L-Glutamine + H2O <=> ADP + Orthophosphate + 2-(Formamido)-N1-(5'-phosphoribosyl)acetamidine + L-Glutamate (R04463, EC 6.3.5.3). Catalysed by phosphoribosylformylglycinamidine synthase: purL (A6J88_12665).
5) 2-(Formamido)-N1-(5'-phosphoribosyl)acetamidine <=> Aminoimidazole ribotide. ATP + 2-(Formamido)-N1-(5'-phosphoribosyl)acetamidine <=> ADP + Orthophosphate + Aminoimidazole ribotide (R04208, EC 6.3.3.1). Catalysed by phosphoribosylformylglycinamidine cyclo-ligase: A6J88_08275.
6) Aminoimidazole ribotide <=> 5-Carboxyamino-1-(5-phospho-D-ribosyl)imidazole. ATP + Aminoimidazole ribotide + HCO3- <=> ADP + Orthophosphate + 5-Carboxyamino-1-(5-phospho-D-ribosyl)imidazole (R07404, EC 6.3.4.18). Catalysed by 5-(carboxyamino)imidazole ribonucleotide synthase: A6J88_09420.
7) 5-Carboxyamino-1-(5-phospho-D-ribosyl)imidazole <=> 1-(5-Phospho-D-ribosyl)-5-amino-4-imidazolecarboxylate (R07405, EC 5.4.99.18). Catalysed by 5-(carboxyamino)imidazole ribonucleotide mutase: purE (A6J88_10235).
8) 1-(5-Phospho-D-ribosyl)-5-amino-4-imidazolecarboxylate <=> 1-(5'-Phosphoribosyl)-5-amino-4-(N-succinocarboxamide)-imidazole. ATP + 1-(5-Phospho-D-ribosyl)-5-amino-4-imidazolecarboxylate + L-Aspartate <=> ADP + Orthophosphate + 1-(5'-Phosphoribosyl)-5-amino-4-(N-succinocarboxamide)-imidazole (R04591, EC 6.3.2.6). Catalysed by phosphoribosylaminoimidazole-succinocarboxamide synthase: A6J88_11970.
9) 1-(5'-Phosphoribosyl)-5-amino-4-(N-succinocarboxamide)-imidazole <=> 1-(5'-Phosphoribosyl)-5-amino-4-imidazolecarboxamide. 1-(5'-Phosphoribosyl)-5-amino-4-(N-succinocarboxamide)-imidazole <=> Fumarate + 1-(5'-Phosphoribosyl)-5-amino-4-imidazolecarboxamide (R04559, EC 4.3.2.2). Catalysed by adenylosuccinate lyase: A6J88_02930.
10) 1-(5'-Phosphoribosyl)-5-amino-4-imidazolecarboxamide <=> 1-(5'-Phosphoribosyl)-5-formamido-4-imidazolecarboxamide. 10-Formyltetrahydrofolate + 1-(5'-Phosphoribosyl)-5-amino-4-imidazolecarboxamide <=> Tetrahydrofolate + 1-(5'-Phosphoribosyl)-5-formamido-4-imidazolecarboxamide (R04560, EC 2.1.2.3). Catalysed by phosphoribosylaminoimidazolecarboxamide formyltransferase / IMP cyclohydrolase: purH (A6J88_05530).
11) 1-(5'-Phosphoribosyl)-5-formamido-4-imidazolecarboxamide <=> IMP. IMP + H2O <=> 1-(5'-Phosphoribosyl)-5-formamido-4-imidazolecarboxamide (R01127, EC 3.5.4.10). Catalysed by phosphoribosylaminoimidazolecarboxamide formyltransferase / IMP cyclohydrolase: purH.

Heme biosynthesis, plants and bacteria, glutamate => heme (module M00121, complete in this genome)
1) L-Glutamate <=> L-Glutamyl-tRNA(Glu). tRNA(Glu) + L-Glutamate + ATP <=> L-Glutamyl-tRNA(Glu) + Diphosphate + AMP (R05578, EC 6.1.1.17). Catalysed by glutamyl-tRNA synthetase: A6J88_03160.
2) L-Glutamyl-tRNA(Glu) <=> (S)-4-Amino-5-oxopentanoate. L-Glutamyl-tRNA(Glu) + NADPH + H+ <=> (S)-4-Amino-5-oxopentanoate + tRNA(Glu) + NADP+ (R04109, EC 1.2.1.70). Catalysed by glutamyl-tRNA reductase: A6J88_08730.
3) (S)-4-Amino-5-oxopentanoate <=> 5-Aminolevulinate. 5-Aminolevulinate <=> (S)-4-Amino-5-oxopentanoate (R02272, EC 5.4.3.8). Catalysed by glutamate-1-semialdehyde 2,1-aminomutase: hemL (A6J88_01715).
4) 5-Aminolevulinate <=> Porphobilinogen. 2 5-Aminolevulinate <=> Porphobilinogen + 2 H2O (R00036, EC 4.2.1.24). Catalysed by porphobilinogen synthase: A6J88_08350.
5) Porphobilinogen <=> Hydroxymethylbilane. 4 Porphobilinogen + H2O <=> Hydroxymethylbilane + 4 Ammonia (R00084, EC 2.5.1.61). Catalysed by hydroxymethylbilane synthase: A6J88_00565.
6) Hydroxymethylbilane <=> Uroporphyrinogen III. Hydroxymethylbilane <=> Uroporphyrinogen III + H2O (R03165, EC 4.2.1.75). Catalysed by uroporphyrinogen-III synthase: A6J88_12085.
7) Uroporphyrinogen III <=> Coproporphyrinogen III. Uroporphyrinogen III <=> Coproporphyrinogen III + 4 CO2 (R03197, EC 4.1.1.37). Catalysed by uroporphyrinogen decarboxylase: A6J88_12065.
8) Coproporphyrinogen III <=> Protoporphyrinogen IX. Coproporphyrinogen III + Oxygen <=> Protoporphyrinogen IX + 2 CO2 + 2 H2O (R03220, EC 1.3.3.3). Catalysed by coproporphyrinogen III oxidase: A6J88_11875. Alternatively: Coproporphyrinogen III + 2 S-Adenosyl-L-methionine <=> Protoporphyrinogen IX + 2 CO2 + 2 L-Methionine + 2 5'-Deoxyadenosine (R06895, EC 1.3.98.3). Catalysed by oxygen-independent coproporphyrinogen III oxidase: hemN (A6J88_13145).
9) Protoporphyrinogen IX <=> Protoporphyrin. Protoporphyrinogen IX + 3 Acceptor <=> Protoporphyrin + 3 Reduced acceptor (R12605, EC 1.3.99.-). Catalysed by protoporphyrinogen IX oxidase: A6J88_03315.
10) Protoporphyrin <=> Heme. Protoporphyrin + Fe2+ <=> Heme + 2 H+ (R00310, EC 4.98.1.1). Catalysed by protoporphyrin/coproporphyrin ferrochelatase: A6J88_06550.

Lysine biosynthesis, succinyl-DAP pathway, aspartate => lysine (module M00016, complete in this genome)
1) L-Aspartate <=> 4-Phospho-L-aspartate. ATP + L-Aspartate <=> ADP + 4-Phospho-L-aspartate (R00480, EC 2.7.2.4). Catalysed by aspartate kinase: A6J88_07615.
2) 4-Phospho-L-aspartate <=> L-Aspartate 4-semialdehyde. L-Aspartate 4-semialdehyde + Orthophosphate + NADP+ <=> 4-Phospho-L-aspartate + NADPH + H+ (R02291, EC 1.2.1.11). Catalysed by aspartate-semialdehyde dehydrogenase: asd (A6J88_01245).
3) L-Aspartate 4-semialdehyde <=> (2S,4S)-4-Hydroxy-2,3,4,5-tetrahydrodipicolinate. L-Aspartate 4-semialdehyde + Pyruvate <=> (2S,4S)-4-Hydroxy-2,3,4,5-tetrahydrodipicolinate + H2O (R10147, EC 4.3.3.7). Catalysed by 4-hydroxy-tetrahydrodipicolinate synthase: A6J88_07240.
4) (2S,4S)-4-Hydroxy-2,3,4,5-tetrahydrodipicolinate <=> 2,3,4,5-Tetrahydrodipicolinate. 2,3,4,5-Tetrahydrodipicolinate + NAD+ + H2O <=> (2S,4S)-4-Hydroxy-2,3,4,5-tetrahydrodipicolinate + NADH + H+ (R04198, EC 1.17.1.8). Catalysed by 4-hydroxy-tetrahydrodipicolinate reductase: A6J88_02450. Alternatively: 2,3,4,5-Tetrahydrodipicolinate + NADP+ + H2O <=> (2S,4S)-4-Hydroxy-2,3,4,5-tetrahydrodipicolinate + NADPH + H+ (R04199, EC 1.17.1.8). Catalysed by 4-hydroxy-tetrahydrodipicolinate reductase: A6J88_02450.
5) 2,3,4,5-Tetrahydrodipicolinate <=> N-Succinyl-2-L-amino-6-oxoheptanedioate. Succinyl-CoA + 2,3,4,5-Tetrahydrodipicolinate + H2O <=> CoA + N-Succinyl-2-L-amino-6-oxoheptanedioate (R04365, EC 2.3.1.117). Catalysed by 2,3,4,5-tetrahydropyridine-2,6-dicarboxylate N-succinyltransferase: dapD (A6J88_01440).
6) N-Succinyl-2-L-amino-6-oxoheptanedioate <=> N-Succinyl-LL-2,6-diaminoheptanedioate. N-Succinyl-LL-2,6-diaminoheptanedioate + 2-Oxoglutarate <=> N-Succinyl-2-L-amino-6-oxoheptanedioate + L-Glutamate (R04475, EC 2.6.1.17). Catalysed by acetylornithine/N-succinyldiaminopimelate aminotransferase: A6J88_09385; N-succinyldiaminopimelate aminotransferase: A6J88_07875.
7) N-Succinyl-LL-2,6-diaminoheptanedioate <=> LL-2,6-Diaminoheptanedioate. N-Succinyl-LL-2,6-diaminoheptanedioate + H2O <=> Succinate + LL-2,6-Diaminoheptanedioate (R02734, EC 3.5.1.18). Catalysed by succinyl-diaminopimelate desuccinylase: dapE (A6J88_12945).
8) LL-2,6-Diaminoheptanedioate <=> meso-2,6-Diaminoheptanedioate (R02735, EC 5.1.1.7). Catalysed by diaminopimelate epimerase: A6J88_12640.
9) meso-2,6-Diaminoheptanedioate <=> L-Lysine. meso-2,6-Diaminoheptanedioate <=> L-Lysine + CO2 (R00451, EC 4.1.1.20). Catalysed by diaminopimelate decarboxylase: lysA (A6J88_13315).

Pimeloyl-ACP biosynthesis, BioC-BioH pathway, malonyl-ACP => pimeloyl-ACP (module M00572, complete in this genome)
1) Malonyl-[acyl-carrier protein] <=> Malonyl-[acp] methyl ester. S-Adenosyl-L-methionine + Malonyl-[acyl-carrier protein] <=> S-Adenosyl-L-homocysteine + Malonyl-[acp] methyl ester (R09543, EC 2.1.1.197). Catalysed by malonyl-CoA O-methyltransferase: A6J88_03045.
